bin_13_unicycler (gzampieri/coco_paper): Methionine Metabolism
Organism: an organism or community that the file does not name
14 reactions and 8 genes.
The model file names no subsystems; reactions are grouped by the subsystem or pathway that their identifiers have in BiGG, VMH, KEGG or MetaCyc, so a group may be only a fragment of its pathway.

1. Cystathionine b-lyase, EC 4.4.1.8
   L-Cystathionine + H2O -> L-Homocysteine + Ammonium + Pyruvate  (cytosol)
   Genes: bin_13_unicycler__1_178

2. Adenosylhomocysteinase, EC 3.3.1.1
   S-Adenosyl-L-homocysteine + H2O <-> Adenosine + L-Homocysteine  (cytosol)
   Genes: bin_13_unicycler__1_784

3. Methionine synthase, EC 2.1.1.13
   5-Methyltetrahydrofolate + L-Homocysteine -> H+ + L-Methionine + 5,6,7,8-Tetrahydrofolate  (cytosol)
   Genes: bin_13_unicycler__9_33

4. Methionine adenosyltransferase, EC 2.5.1.6
   ATP + H2O + L-Methionine -> S-Adenosyl-L-methionine + Phosphate + Diphosphate  (cytosol)
   Genes: bin_13_unicycler__8_136

5. Cytosine 5 methyltransferase, EC 2.1.1.37
   S-Adenosyl-L-methionine + Cytosine <-> S-Adenosyl-L-homocysteine + H+ + 5-Methylcytosine  (cytosol)

6. Methionine g lyase, EC 4.4.1.11
   H2O + L-Methionine -> 2-Oxobutanoate + Ammonium + Methanethiol  (cytosol)
   Genes: bin_13_unicycler__7_96

7. Methionine oxidation (spontaneous)
   Hydrogen peroxide + L-Methionine -> H2O + L-Methionine Sulfoxide  (cytosol)
   Genes: none (spontaneous)

8. L-methionine-S-oxide reductase, EC 1.8.4.14
   L-Methionine Sulfoxide + Reduced thioredoxin -> H2O + L-Methionine + Oxidized thioredoxin  (cytosol)
   Genes: bin_13_unicycler__1_134

9. Methionine oxidation 2 (spontaneous)
   Hydrogen peroxide + L-Methionine -> H2O + L-methionine-R-sulfoxide  (cytosol)
   Genes: none (spontaneous)

10. L-methionine-R-sulfoxide reductase, EC 1.8.4.14
   L-methionine-R-sulfoxide + Reduced thioredoxin -> H2O + L-Methionine + Oxidized thioredoxin  (cytosol)
   Genes: bin_13_unicycler__1_134

11. Homoserine O trans acetylase, EC 2.3.1.31
   Acetyl-CoA + L-Homoserine <-> CoA + O Acetyl L homoserine  (cytosol)
   Genes: bin_13_unicycler__3_82 or bin_13_unicycler__4_200

12. O acetylhomoserine  thiol  lyase, EC 2.5.1.49
   Hydrogen sulfide + O Acetyl L homoserine -> Acetate + H+ + L-Homocysteine  (cytosol)
   Genes: bin_13_unicycler__3_82

13. Homoserine O-succinyltransferase, EC 2.3.1.46
   L-Homoserine + Succinyl-CoA -> CoA + O-Succinyl-L-homoserine  (cytosol)
   Genes: bin_13_unicycler__4_200

14. O-succinylhomoserine lyase (H2S), EC 2.5.1.48
   Hydrogen sulfide + O-Succinyl-L-homoserine -> H+ + L-Homocysteine + Succinate  (cytosol)
   Genes: bin_13_unicycler__3_82

Genes: bin_13_unicycler__1_784, bin_13_unicycler__3_82, bin_13_unicycler__1_178, bin_13_unicycler__4_200, bin_13_unicycler__8_136, bin_13_unicycler__7_96, bin_13_unicycler__9_33, bin_13_unicycler__1_134